Folate metabolism in Enterobacter cloacae subsp cloacae ENHKU01
Subsystem of AGORA2 Enterobacter cloacae subsp cloacae ENHKU01, a genome-scale metabolic model of Enterobacter cloacae subsp cloacae ENHKU01, version 2.01. It holds 28 reactions and 29 genes.

1. 4-amino-4-deoxychorismate synthase, EC 2.6.1.85
   chorismate + L-glutamine -> 4-amino-4-deoxychorismate + L-glutamate  (cytosol)
   Genes: 1211025.3.2673_22.peg or 1211025.3.4094_21.peg

2. 4-aminobenzoate synthase, EC 4.1.3.38
   4-amino-4-deoxychorismate -> 4-Aminobenzoate + H+ + Pyruvate  (cytosol)
   Genes: 1211025.3.1728.peg

3. dihydropteroate synthase, EC 2.5.1.15
   2-Amino-4-hydroxy-6-hydroxymethyl-7,8-dihydropteridine + 4-Aminobenzoate -> Dihydropteroate + H2O  (cytosol)
   Genes: (ECENHK_RS19805 or WP_014885377.1) or WP_014883218.1

4. dihydrofolate synthase, EC 6.3.2.12
   ATP + Dihydropteroate + L-glutamate -> ADP + 7,8-Dihydrofolate + H+ + phosphate  (cytosol)
   Genes: 1211025.3.3120_11_19.peg

5. dihydrofolate reductase, EC 1.5.1.3
   7,8-Dihydrofolate + NADP+ <-> Folate + NADPH  (cytosol)
   Genes: ECENHK_RS09965 or (ECENHK_RS03730 or WP_006173915.1)

6. Dihydrofolate Reductase, EC 1.5.1.3
   7,8-Dihydrofolate + H+ + NADPH <-> NADP+ + 5,6,7,8-Tetrahydrofolate  (cytosol)
   Genes: 1211025.3.726_12.peg

7. 5-Formyltetrahydrofolate:L-glutamate N-formiminotransferase
   5-formyltetrahydrofolate(2-) + L-glutamate <-> H+ + N-Formyl-L-glutamate + 5,6,7,8-Tetrahydrofolate  (cytosol)
   Genes: ECENHK_RS20385 or WP_014885461.1

8. TetrahydrofolateL-glutamate gamma-ligase (ADP-forming), EC 6.3.2.17
   ATP + L-glutamate + 5,6,7,8-Tetrahydrofolate -> ADP + H+ + phosphate + Tetrahydrofolyl-[Glu](2)  (cytosol)
   Genes: 1211025.3.3120_11_19.peg

9. Glutamate formiminotransferase (EC 2.1.2.5) @ Glutamate formyltransferase
   5-Formiminotetrahydrofolate + L-glutamate <-> N-Formimidoyl-L-glutamate + H+ + 5,6,7,8-Tetrahydrofolate  (cytosol)
   Genes: ECENHK_RS20385 or WP_014885461.1

10. Glycine Cleavage System, EC 2.1.2.10
   Glycine + NAD+ + 5,6,7,8-Tetrahydrofolate -> CO2 + 5,10-Methylenetetrahydrofolate + NADH + Ammonium  (cytosol)
   Genes: WP_014883879.1 or (WP_014884779.1 or ECENHK_RS16435)

11. methylenetetrahydrofolate reductase NADPH2, EC 1.5.1.20
   5-Methyltetrahydrofolate + NADP+ <-> 2 H+ + 5,10-Methylenetetrahydrofolate + NADPH  (cytosol)
   Genes: WP_014885696.1 or ECENHK_RS21920

12. Methylenetetrahydrofolate Dehydrogenase (NADP), EC 1.5.1.5
   5,10-Methylenetetrahydrofolate + NADP+ <-> 5,10-Methenyltetrahydrofolate + NADPH  (cytosol)
   Genes: ECENHK_RS05675 and ECENHK_RS05675

13. aminomethyltransferase
   5-formyltetrahydrofolate(2-) + H+ <-> H2O + 5,10-Methenyltetrahydrofolate  (cytosol)
   Genes: ECENHK_RS16435 or WP_014884779.1

14. Methenyltetrahydrofolate Cyclohydrolase, EC 3.5.4.9
   H2O + 5,10-Methenyltetrahydrofolate <-> 10-Formyltetrahydrofolate + H+  (cytosol)
   Genes: ECENHK_RS05675 and ECENHK_RS05675

15. Folylpolyglutamate Synthetase (10Fthf), EC 6.3.2.17
   10-Formyltetrahydrofolate + ATP + 4 L-glutamate -> 10-formyltetrahydrofolate-[Glu](5) + ADP + 3 H2O + H+ + phosphate  (cytosol)
   Genes: ECENHK_RS15795 and ECENHK_RS15795

16. formyltetrahydrofolate deformylase, EC 3.5.1.10
   10-Formyltetrahydrofolate + H2O -> Formate + H+ + 5,6,7,8-Tetrahydrofolate  (cytosol)
   Genes: WP_014884171.1 or ECENHK_RS13000

17. rxn03005
   N2-Formyl-N1-(5-phospho-D-ribosyl)glycinamide + 2 H+ + 5,6,7,8-Tetrahydrofolate <-> N1-(5-Phospho-D-ribosyl)glycinamide + H2O + 5,10-Methenyltetrahydrofolate  (cytosol)
   Genes: ECENHK_RS16435 or WP_014884779.1

18. dihydropteroate synthase, EC 2.5.1.15
   2-Amino-4-hydroxy-6-hydroxymethyl-7,8-dihydropteridine diphosphate + 4-Aminobenzoate -> Dihydropteroate + Diphosphate  (cytosol)
   Genes: 1211025.3.3900.peg

19. Meso-diaminopimelate D-dehydrogenase, EC 1.4.1.16
   meso-2,6-Diaminoheptanedioate + H2O + NADP+ <-> H+ + L-2-Amino-6-oxopimelate + NADPH + Ammonium  (cytosol)
   Genes: 1211025.3.3598.peg

20. Dihydroneopterin triphosphate pyrophosphatase, EC 3.6.1.-
   7,8-dihydroneopterin 3-triphosphate(4-) + H2O -> Dihydroneopterin monophosphate + H+ + Diphosphate  (cytosol)

21. Dihydroneopterin monophosphate dephosphorylase, EC 3.6.1.-
   Dihydroneopterin monophosphate + H2O -> Dihydroneopterin + phosphate  (cytosol)

22. dihydroneopterin aldolase, EC 4.1.2.25
   Dihydroneopterin -> 2-Amino-4-hydroxy-6-hydroxymethyl-7,8-dihydropteridine + glycolaldehyde  (cytosol)
   Genes: 1211025.3.3791_7.peg

23. 2-amino-4-hydroxy-6-hydroxymethyldihydropteridine diphosphokinase, EC 2.7.6.3
   2-Amino-4-hydroxy-6-hydroxymethyl-7,8-dihydropteridine + ATP -> 2-Amino-4-hydroxy-6-hydroxymethyl-7,8-dihydropteridine diphosphate + AMP + H+  (cytosol)
   Genes: 1211025.3.837.peg

24. 5-Formethyltetrahydrofolate Cyclo-Ligase, EC 6.3.3.2
   5-formyltetrahydrofolate(2-) + ATP -> ADP + 5,10-Methenyltetrahydrofolate + phosphate  (cytosol)
   Genes: WP_014885149.1 or ECENHK_RS18555

25. GTP 7, 8-8, 9-Dihydrolase, EC 3.5.4.16
   GTP + H2O -> Formamidopyrimidine nucleoside triphosphate  (cytosol)
   Genes: ECENHK_RS15185

26. Formamidopyrimidine Nucleoside Triphosphate 7, 8-8, 9-Dihydrolase, EC 3.5.4.16
   Formamidopyrimidine nucleoside triphosphate + H2O -> 2,5-Diaminopyrimidine nucleoside triphosphate + Formate + H+  (cytosol)
   Genes: ECENHK_RS15185

27. GTP 7, 8-8, 9-Dihydrolase, EC 3.5.4.16
   2,5-Diaminopyrimidine nucleoside triphosphate -> 2,5-Diamino-6-(5-triphosphoryl-3,4-trihydroxy-2-oxopentyl)- amino-4-oxopyrimidine  (cytosol)
   Genes: ECENHK_RS15185

28. 2-Amino-4-Hydroxy-6- (Erythro-1, 2, 3-Trihydroxypropyl) Dihydropteridine Triphosphate 7, 8-8, 9-Dihydrolase, EC 3.5.4.16
   7,8-dihydroneopterin 3-triphosphate(4-) + H2O -> 2,5-Diamino-6-(5-triphosphoryl-3,4-trihydroxy-2-oxopentyl)- amino-4-oxopyrimidine  (cytosol)
   Genes: ECENHK_RS15185

Genes: ECENHK_RS20385, WP_014885461.1, 1211025.3.1728.peg, 1211025.3.2673_22.peg, 1211025.3.4094_21.peg, 1211025.3.3598.peg, ECENHK_RS09965, ECENHK_RS03730, WP_006173915.1, 1211025.3.726_12.peg, 1211025.3.3120_11_19.peg, 1211025.3.3791_7.peg, ECENHK_RS19805, WP_014885377.1, WP_014883218.1, 1211025.3.3900.peg, ECENHK_RS16435, WP_014884779.1, ECENHK_RS15795, WP_014885149.1, ECENHK_RS18555, WP_014884171.1, ECENHK_RS13000, WP_014883879.1, 1211025.3.837.peg, WP_014885696.1, ECENHK_RS21920, ECENHK_RS05675, ECENHK_RS15185